Cardiolipin Biosynthesis CL(11:0/i-13:0/i-14:0/23:0) (SMP0187405)

Organism: Homo sapiens
Category: Metabolite Pathway / Metabolic

Summary
Cardiolipin (CL) is an important component of the inner mitochondrial membrane where it constitutes about 20% of the total lipid composition. It is essential for the optimal function of numerous enzymes that are involved in mitochondrial energy metabolism (Wikipedia). Cardiolipin biosynthesis occurs mainly in the mitochondria, but there also exists an alternative synthesis route for CDP-diacylglycerol that takes place in the endoplasmic reticulum. This second route may supplement this pathway. All membrane-localized enzymes are coloured dark green in the image. First, dihydroxyacetone phosphate (or glycerone phosphate) from glycolysis is used by the cytosolic enzyme glycerol-3-phosphate dehydrogenase [NAD(+)] to synthesize sn-glycerol 3-phosphate. Second, the mitochondrial outer membrane enzyme glycerol-3-phosphate acyltransferase esterifies an acyl-group to the sn-1 position of sn-glycerol 3-phosphate to form 1-acyl-sn-glycerol 3-phosphate (lysophosphatidic acid or LPA). Third, the enzyme 1-acyl-sn-glycerol-3-phosphate acyltransferase converts LPA into phosphatidic acid (PA or 1,2-diacyl-sn-glycerol 3-phosphate) by esterifying an acyl-group to the sn-2 position of the glycerol backbone. PA is then transferred to the inner mitochondrial membrane to continue cardiolipin synthesis. Fourth, magnesium-dependent phosphatidate cytidylyltransferase catalyzes the conversion of PA into CDP-diacylglycerol. Fifth, CDP-diacylglycerol--glycerol-3-phosphate 3-phosphatidyltransferase synthesizes phosphatidylglycerophosphate (PGP). Sixth, phosphatidylglycerophosphatase and protein-tyrosine phosphatase dephosphorylates PGP to form phosphatidylglycerol (PG). Last, cardiolipin synthase catalyzes the synthesis of cardiolipin by transferring a phosphatidyl group from a second CDP-diacylglycerol to PG. It requires a divalent metal cation cofactor.

Reactions among these elements
1. Dihydroxyacetone phosphate + NADH => Glycerol 3-phosphate + NAD; catalysed by Glycerol-3-phosphate dehydrogenase [NAD(+)], cytoplasmic (GPD1)

Proteins
Glycerol-3-phosphate dehydrogenase [NAD(+)], cytoplasmic (GPD1, P21695); 1-Acyl-sn-glycerol-3-phosphate acyltransferase epsilon (AGPAT5, Q9NUQ2); Phosphatidate cytidylyltransferase 2 (CDS2, O95674); CDP-diacylglycerol--glycerol-3-phosphate 3-phosphatidyltransferase, mitochondrial (PGS1, Q32NB8); Phosphatidylglycerophosphatase and protein-tyrosine phosphatase 1 (PTPMT1, Q8WUK0); Cardiolipin synthase (CRLS1, Q9UJA2); Glycerol-3-phosphate acyltransferase

Genes in the diagram
GPAM

Metabolites
Coenzyme A; Cytidine monophosphate; Cytidine triphosphate; Dihydroxyacetone phosphate; Glycerol 3-phosphate; Hydrogen Ion; Isotridecanoyl-CoA; NAD; NADH; PG(16:0/16:0); Phosphate; Pyrophosphate; Undecanoyl-CoA; Water

References
PMID 16678169, PMID 21173190, PMID 22409430, PMID 18238778, PMID 16460752, PMID 24549054, PMID 7772607, PMID 14702039, PMID 17974005